One subsystem of AGORA2 Escherichia coli KTE125, a genome-scale metabolic model of Escherichia coli KTE125, version 2.01: 23 reactions and 21 genes.

1. Carbamoyl-Phosphate Synthase (Glutamine-Hydrolysing), EC 6.3.5.5
   2 ATP + L-glutamine + Water + Bicarbonate -> 2 ADP + Carbamoyl phosphate + L-glutamate + 2 proton + hydrogenphosphate  (cytosol)
   Genes: 1169382.3.75_4.peg or 1169382.3.76_1.peg

2. aspartate carbamoyltransferase, EC 2.1.3.2
   L-aspartate + Carbamoyl phosphate -> N-Carbamoyl-L-aspartate + proton + hydrogenphosphate  (cytosol)
   Genes: 1169382.3.4672_5.peg

3. Dihydroorotase, EC 3.5.2.3
   (S)-dihydroorotate + Water <-> N-Carbamoyl-L-aspartate + proton  (cytosol)
   Genes: 1169382.3.1159_6.peg

4. CTP Synthase (Glutamine), EC 6.3.4.2
   ATP + L-glutamine + Water + UTP -> ADP + CTP + L-glutamate + 2 proton + hydrogenphosphate  (cytosol)
   Genes: 1169382.3.3093_19.peg

5. dihydoorotic acid dehydrogenase (quinone8), EC 1.3.5.2
   (S)-dihydroorotate + Ubiquinone-8 -> Orotate + Ubiquinol-8  (cytosol)
   Genes: 1169382.3.1051_7.peg

6. Orotidine-5-phosphate pyrophosphate phosphoribosyltransferase, EC 2.4.2.10
   Orotate + 5-Phospho-alpha-D-ribose 1-diphosphate -> Orotidine 5-phosphate + Diphosphate  (cytosol)
   Genes: 1169382.3.4049_13.peg

7. Orotidine-5-Phosphate Decarboxylase, EC 4.1.1.23
   proton + Orotidine 5-phosphate -> Carbon dioxide + UMP  (cytosol)
   Genes: 1169382.3.1407_14.peg

8. dihydroorotic acid (menaquinone-8), EC 1.3.5.2
   (S)-dihydroorotate + Menaquinone 8 -> Menaquinol 8 + Orotate  (cytosol)
   Genes: 1169382.3.1051_7.peg

9. Uridine Kinase (ATP:Uridine), EC 2.7.1.213, 2.7.1.48
   ATP + Uridine -> ADP + proton + UMP  (cytosol)
   Genes: WIO_RS12080 or WP_001295424.1 or (WIO_RS08680 or WP_001587372.1)

10. cytidine kinase (dCTP:Cytidine), EC 2.7.1.48
   Cytidine + dCTP -> CMP + dCDP + proton  (cytosol)
   Genes: WIO_RS12080 or (WIO_RS08680 or WP_001587372.1)

11. cytidine kinase (dUTP:Cytidine), EC 2.7.1.48
   Cytidine + dUTP -> CMP + dUDP + proton  (cytosol)
   Genes: WIO_RS12080 or (WP_001587372.1 or WIO_RS08680)

12. cytidine kinase (dATP:Cytidine), EC 2.7.1.48
   Cytidine + dATP -> CMP + dADP + proton  (cytosol)
   Genes: WIO_RS12080 or (WIO_RS08680 or WP_001587372.1)

13. cytidine kinase (dGTP:Cytidine), EC 2.7.1.48
   Cytidine + dGTP -> CMP + dGDP + proton  (cytosol)
   Genes: WIO_RS12080 or (WIO_RS08680 or WP_001587372.1)

14. cytidine kinase (dTTP:Cytidine), EC 2.7.1.48
   Cytidine + dTTP -> CMP + dTDP + proton  (cytosol)
   Genes: WIO_RS12080 or (WP_001587372.1 or WIO_RS08680)

15. uridine kinase (GTP:Uridine), EC 2.7.1.48
   GTP + Uridine -> GDP + proton + UMP  (cytosol)
   Genes: WIO_RS12080 or WP_001295424.1 or (WP_001587372.1 or WIO_RS08680)

16. uridine kinase (ITP:Uridine), EC 2.7.1.48
   ITP(3-) + Uridine -> proton + IDP(3-) + UMP  (cytosol)
   Genes: WIO_RS12080 or WP_001295424.1 or (WP_001587372.1 or WIO_RS08680)

17. uridine kinase (UTP:Uridine), EC 2.7.1.48
   Uridine + UTP -> proton + UDP + UMP  (cytosol)
   Genes: WIO_RS12080 or (WIO_RS08680 or WP_001587372.1)

18. uridine kinase (dCTP:Uridine), EC 2.7.1.48
   dCTP + Uridine -> dCDP + proton + UMP  (cytosol)
   Genes: WIO_RS12080 or (WIO_RS08680 or WP_001587372.1)

19. uridine kinase (dUTP:Uridine), EC 2.7.1.48
   dUTP + Uridine -> dUDP + proton + UMP  (cytosol)
   Genes: WIO_RS12080 or (WP_001587372.1 or WIO_RS08680)

20. uridine kinase (dATP:Uridine), EC 2.7.1.48
   dATP + Uridine -> dADP + proton + UMP  (cytosol)
   Genes: WIO_RS12080 or (WP_001587372.1 or WIO_RS08680)

21. uridine kinase (dGTP:Uridine), EC 2.7.1.48
   dGTP + Uridine -> dGDP + proton + UMP  (cytosol)
   Genes: WIO_RS12080 or (WIO_RS08680 or WP_001587372.1)

22. uridine kinase (dTTP:Uridine), EC 2.7.1.48
   dTTP + Uridine -> dTDP + proton + UMP  (cytosol)
   Genes: WIO_RS12080 or (WP_001587372.1 or WIO_RS08680)

23. yUMP synthetase, EC 4.2.1.70
   alpha-D-Ribose 5-phosphate + uracil <-> Water + Pseudouridine 5-phosphate  (cytosol)
   Genes: (WIO_RS10850 and WIO_RS06620) or ((WP_000079112.1 or WIO_RS09570) and WIO_RS17725 and WIO_RS17135 and WIO_RS11510 and WIO_RS18070 and WIO_RS19690)

Subsystem: Pyrimidine synthesis